A KEGG organism pathway
Organism: Pogona vitticeps (central bearded dragon) (Eukaryotes > Animals > Reptiles > Squamata) (part 3 of 3)
Derived from the reference map by orthology, which does not show that the pathway is active here.

Further reactions
* L-2-Aminoadipate 6-semialdehyde <=> N6-(L-1,3-Dicarboxypropyl)-L-lysine. N6-(L-1,3-Dicarboxypropyl)-L-lysine + NAD+ + H2O <=> L-Glutamate + L-2-Aminoadipate 6-semialdehyde + NADH + H+ (R02313, EC 1.5.1.9). Catalysed by alpha-aminoadipic semialdehyde synthase: AASS (110084070).
* N6-(L-1,3-Dicarboxypropyl)-L-lysine <=> L-Lysine. N6-(L-1,3-Dicarboxypropyl)-L-lysine + NADP+ + H2O <=> L-Lysine + 2-Oxoglutarate + NADPH + H+ (R00716, EC 1.5.1.8). Catalysed by alpha-aminoadipic semialdehyde synthase: AASS.
* L-2-Aminoadipate <=> L-2-Aminoadipate 6-semialdehyde. L-2-Aminoadipate 6-semialdehyde + NAD+ + H2O <=> L-2-Aminoadipate + NADH + H+ (R03102, EC 1.2.1.31). Catalysed by aldehyde dehydrogenase family 7 member A1: ALDH7A1.
* L-2-Aminoadipate <=> L-2-Aminoadipate 6-semialdehyde. L-2-Aminoadipate 6-semialdehyde + NADP+ + H2O <=> L-2-Aminoadipate + NADPH + H+ (R03103, EC 1.2.1.31). Catalysed by aldehyde dehydrogenase family 7 member A1: ALDH7A1.
* Cephalosporin C <=> (7R)-7-(5-Carboxy-5-oxopentanoyl)aminocephalosporinate. Cephalosporin C + H2O + Oxygen <=> (7R)-7-(5-Carboxy-5-oxopentanoyl)aminocephalosporinate + Ammonia + Hydrogen peroxide (R07400, EC 1.4.3.3). Catalysed by D-amino-acid oxidase: DAO (110083399).
* S-Adenosyl-L-methionine <=> S-Adenosylmethioninamine. S-Adenosyl-L-methionine + H+ <=> S-Adenosylmethioninamine + CO2 (R00178, EC 4.1.1.50). Catalysed by S-adenosylmethionine decarboxylase: AMD1 (110085310).
* L-Arginine <=> Urea + L-Ornithine. L-Arginine + H2O <=> L-Ornithine + Urea (R00551, EC 3.5.3.1). Catalysed by arginase: ARG2 (110082392), ARG1 (110091418).
* L-Arginine <=> L-Citrulline. 2 L-Arginine + 4 Oxygen + 3 NADPH + 3 H+ <=> 2 Nitric oxide + 2 L-Citrulline + 3 NADP+ + 4 H2O (R00557, EC 1.14.13.39). Catalysed by nitric-oxide synthase, brain: NOS1 (110090104); nitric-oxide synthase, inducible: NOS2 (110088446); nitric-oxide synthase, endothelial: NOS3 (110082598).
* L-Arginine <=> Agmatine. L-Arginine <=> Agmatine + CO2 (R00566, EC 4.1.1.19). Catalysed by arginine decarboxylase: AZIN2 (110082756).
* Propanoyl-CoA <=> (S)-Methylmalonyl-CoA. ATP + Propanoyl-CoA + HCO3- <=> ADP + Orthophosphate + (S)-Methylmalonyl-CoA (R01859, EC 6.4.1.3). Catalysed by propionyl-CoA carboxylase alpha subunit: PCCA (110083267); propionyl-CoA carboxylase beta subunit: PCCB (110075807).
* Isocitrate <=> 2-Oxoglutarate. Isocitrate + NAD+ <=> 2-Oxoglutarate + CO2 + NADH + H+ (R00709, EC 1.1.1.41). Catalysed by isocitrate dehydrogenase (NAD+): IDH3A (110074541), IDH3G (110078605), IDH3B (110079816).
* Isocitrate <=> Oxalosuccinate. Isocitrate + NADP+ <=> Oxalosuccinate + NADPH + H+ (R01899, EC 1.1.1.42). Catalysed by isocitrate dehydrogenase: IDH1 (110072420), IDH2 (110091452).
* Oxalosuccinate <=> 2-Oxoglutarate. Oxalosuccinate <=> 2-Oxoglutarate + CO2 (R00268, EC 1.1.1.42). Catalysed by isocitrate dehydrogenase: IDH1, IDH2.
* (S)-Malate <=> Fumarate. (S)-Malate <=> Fumarate + H2O (R01082, EC 4.2.1.2). Catalysed by fumarate hydratase, class II: FH (110090574).
* D-Glucose 1-phosphate <=> alpha-D-Glucose 6-phosphate (R00959, EC 5.4.2.2). Catalysed by phosphoglucomutase: PGM1 (110086661); phosphoglucomutase / phosphopentomutase: PGM2 (110075218).
* alpha-D-Glucose 6-phosphate <=> beta-D-Glucose 6-phosphate (R02739, EC 5.3.1.9). Catalysed by glucose-6-phosphate isomerase: GPI (110081282).
* beta-D-Glucose 6-phosphate <=> D-Glucono-1,5-lactone 6-phosphate. beta-D-Glucose 6-phosphate + NADP+ <=> D-Glucono-1,5-lactone 6-phosphate + NADPH + H+ (R02736, EC 1.1.1.363, 1.1.1.49). Catalysed by glucose-6-phosphate 1-dehydrogenase: G6PD (110089200); hexose-6-phosphate dehydrogenase: H6PD (110073255).
* D-Glucono-1,5-lactone 6-phosphate <=> 6-Phospho-D-gluconate. D-Glucono-1,5-lactone 6-phosphate + H2O <=> 6-Phospho-D-gluconate (R02035, EC 3.1.1.31). Catalysed by 6-phosphogluconolactonase: PGLS (110071734); hexose-6-phosphate dehydrogenase: H6PD.
* 6-Phospho-D-gluconate <=> D-Ribulose 5-phosphate. 6-Phospho-D-gluconate + NADP+ <=> D-Ribulose 5-phosphate + CO2 + NADPH + H+ (R01528, EC 1.1.1.44). Catalysed by 6-phosphogluconate dehydrogenase: PGD (110073240).
* 6-Phospho-D-gluconate <=> D-Ribulose 5-phosphate. 6-Phospho-D-gluconate + NAD+ <=> D-Ribulose 5-phosphate + CO2 + NADH + H+ (R10221, EC 1.1.1.343). Catalysed by 6-phosphogluconate dehydrogenase: PGD.
* beta-D-Glucose 6-phosphate <=> D-Glucono-1,5-lactone 6-phosphate. beta-D-Glucose 6-phosphate + NAD+ <=> D-Glucono-1,5-lactone 6-phosphate + NADH + H+ (R10907, EC 1.1.1.363). Catalysed by glucose-6-phosphate 1-dehydrogenase: G6PD.
* alpha-D-Glucose 6-phosphate <=> beta-D-Fructose 6-phosphate (R02740, EC 5.3.1.9). Catalysed by glucose-6-phosphate isomerase: GPI.
* alpha-D-Glucose 6-phosphate <=> D-Fructose 6-phosphate (R13199, EC 5.3.1.9). Catalysed by glucose-6-phosphate isomerase: GPI.
* D-Glucose 1-phosphate <=> D-Glucose 6-phosphate (R08639, EC 5.4.2.2). Catalysed by phosphoglucomutase: PGM1.
* D-Glucose 6-phosphate <=> D-Glucose. ATP + D-Glucose <=> ADP + D-Glucose 6-phosphate (R00299, EC 2.7.1.1, 2.7.1.2). Catalysed by hexokinase: 110072091, HK3 (110077609), 110086784, 110086798; glucokinase: GCK (110084342).
* D-Glucono-1,5-lactone <=> D-Gluconic acid. D-Glucono-1,5-lactone + H2O <=> D-Gluconic acid (R01519, EC 3.1.1.17). Catalysed by gluconolactonase: 110080695, 110080698.
* D-Gluconic acid <=> 6-Phospho-D-gluconate. ATP + D-Gluconic acid <=> ADP + 6-Phospho-D-gluconate (R01737, EC 2.7.1.12). Catalysed by gluconokinase: IDNK (110089631).
* D-Glucose 6-phosphate <=> D-Glucose. D-Glucose 6-phosphate + H2O <=> D-Glucose + Orthophosphate (R00303, EC 3.1.3.9). Catalysed by glucose-6-phosphatase: G6PC2 (110076912), G6PC3 (110079146), 110080299, 110080313.
* D-Glucose 6-phosphate <=> D-Fructose 6-phosphate (R00771, EC 5.3.1.9). Catalysed by glucose-6-phosphate isomerase: GPI.
* D-Glucose 6-phosphate <=> 1D-myo-Inositol 3-phosphate (R07324, EC 5.5.1.4). Catalysed by myo-inositol-1-phosphate synthase: ISYNA1 (110072587).
* 1D-myo-Inositol 3-phosphate <=> myo-Inositol. 1D-myo-Inositol 3-phosphate + H2O <=> myo-Inositol + Orthophosphate (R01187, EC 3.1.3.25). Catalysed by myo-inositol-1(or 4)-monophosphatase: IMPA1 (110075887), IMPA2 (110078901).
* Starch <=> D-Glucose 1-phosphate. Starch + Orthophosphate <=> Amylose + D-Glucose 1-phosphate (R02111, EC 2.4.1.1). Catalysed by glycogen phosphorylase: PYGB (110079549), PYGM (110083761), PYGL (110088775); glycogen debranching enzyme: AGL (110086303).
* Starch <=> Maltose + Dextrin. Starch <=> Dextrin + Maltose (R02112, EC 3.2.1.1). Catalysed by alpha-amylase: 110091522, 110091524.
* Maltodextrin <=> Maltose. Maltodextrin + H2O <=> Maltose (R11262, EC 3.2.1.1). Catalysed by alpha-amylase: 110091522, 110091524.
* alpha,alpha-Trehalose <=> D-Glucose. alpha,alpha-Trehalose + H2O <=> 2 D-Glucose (R00010, EC 3.2.1.28). Catalysed by alpha,alpha-trehalase: TREH (110079607).
* Succinate <=> Succinyl-CoA. GTP + Succinate + CoA <=> GDP + Orthophosphate + Succinyl-CoA (R00432, EC 6.2.1.4). Catalysed by succinyl-CoA synthetase alpha subunit: SUCLG1 (110091202); succinyl-CoA synthetase beta subunit: 110082592, SUCLG2 (110083316), SUCLA2 (110090939).
* Succinate <=> Succinyl-CoA. ITP + Succinate + CoA <=> IDP + Orthophosphate + Succinyl-CoA (R00727, EC 6.2.1.4). Catalysed by succinyl-CoA synthetase alpha subunit: SUCLG1; succinyl-CoA synthetase beta subunit: 110082592, SUCLG2, SUCLA2.
* Succinate <=> Fumarate. Quinone + Succinate <=> Hydroquinone + Fumarate (R02164, EC 1.3.5.1). Catalysed by succinate dehydrogenase (ubiquinone) flavoprotein subunit: SDHA (110090570); succinate dehydrogenase (ubiquinone) iron-sulfur subunit: SDHB (110073147); succinate dehydrogenase (ubiquinone) cytochrome b560 subunit: SDHC (110081034); succinate dehydrogenase (ubiquinone) membrane anchor subunit: SDHD (110079388).
* L-Threonine <=> Glycine. L-Threonine <=> Glycine + Acetaldehyde (R00751, EC 4.1.2.48). Catalysed by threonine aldolase: 110090439.
* L-Threonine <=> 2-Oxobutanoate. L-Threonine <=> 2-Oxobutanoate + Ammonia (R00996, EC 4.3.1.19). Catalysed by threonine dehydratase: 110083788; L-serine/L-threonine ammonia-lyase: SDS, SDSL, 110086281.
* Fe-coproporphyrin III <=> Coproporphyrin III. Fe-coproporphyrin III + 2 H+ <=> Coproporphyrin III + Fe2+ (R11329, EC 4.99.1.9). Catalysed by protoporphyrin/coproporphyrin ferrochelatase: FECH.
* Aminofructose 6-phosphate <=> Iminoerythrose 4-phosphate. Aminofructose 6-phosphate + D-Ribose 5-phosphate <=> Iminoerythrose 4-phosphate + Sedoheptulose 7-phosphate (R06590, EC 2.2.1.1). Catalysed by transketolase: TKTL1, TKT.
* Cadaverine <=> 5-Aminopentanal. Cadaverine + H2O + Oxygen <=> 5-Aminopentanal + Ammonia + Hydrogen peroxide (R06740, EC 1.4.3.21). Catalysed by primary-amine oxidase: AOC3, 110080305, 110080308.
* AMP <=> ADP. ADP + H2O <=> AMP + Orthophosphate (R00122, EC 3.6.1.5). Catalysed by apyrase: ENTPD3, ENTPD8, ENTPD1.
* AMP <=> ADP. ATP + AMP <=> 2 ADP (R00127, EC 2.7.4.3). Catalysed by adenylate kinase: AK1 (110078858), AK5 (110079522), AK8 (110079597), AK7 (110081348), ALKBH7 (110081756), AK2 (110082743), 110084419, AK4 (110085688); adenylate kinase: AK6 (110077342); adenylate/nucleoside-diphosphate kinase: AK9.
* AMP <=> IMP. AMP + H2O <=> IMP + Ammonia (R00181, EC 3.5.4.6). Catalysed by AMP deaminase: AMPD1 (110072323), AMPD3 (110077153), AMPD2 (110085274).
* IMP <=> 1-(5'-Phosphoribosyl)-5-formamido-4-imidazolecarboxamide. IMP + H2O <=> 1-(5'-Phosphoribosyl)-5-formamido-4-imidazolecarboxamide (R01127, EC 3.5.4.10). Catalysed by phosphoribosylaminoimidazolecarboxamide formyltransferase / IMP cyclohydrolase: ATIC (110081890).
* IMP <=> Xanthosine 5'-phosphate. IMP + NAD+ + H2O <=> Xanthosine 5'-phosphate + NADH + H+ (R01130, EC 1.1.1.205). Catalysed by IMP dehydrogenase: IMPDH2 (110079918), IMPDH1 (110084428).
* Xanthosine 5'-phosphate <=> Xanthine. Xanthosine 5'-phosphate + Diphosphate <=> Xanthine + 5-Phospho-alpha-D-ribose 1-diphosphate (R02142, EC 2.4.2.8). Catalysed by hypoxanthine phosphoribosyltransferase: HPRT1 (110088174).
* Xanthosine 5'-phosphate <=> Xanthosine. Xanthosine 5'-phosphate + H2O <=> Xanthosine + Orthophosphate (R02719, EC 3.1.3.5). Catalysed by 5'-nucleotidase: NT5DC4 (110072068), NT5C1B (110074258), 110076563, NT5C2 (110077620), NT5C1A (110082799), NT5M (110090329); 5'-nucleotidase: NT5E (110081478).
* Xanthosine <=> Xanthine. Xanthosine + Orthophosphate <=> Xanthine + alpha-D-Ribose 1-phosphate (R02297, EC 2.4.2.1). Catalysed by purine-nucleoside phosphorylase: PNP (110089571), 110090826.
* AMP <=> ADP. Nucleoside triphosphate + AMP <=> NDP + ADP (R00333, EC 2.7.4.10). Catalysed by nucleoside-triphosphate--adenylate kinase: AK3 (110083248).
* L-Asparagine <=> L-Aspartate. L-Asparagine + H2O <=> L-Aspartate + Ammonia (R00485, EC 3.5.1.1). Catalysed by L-asparaginase / beta-aspartyl-peptidase: ASRGL1 (110075030).
* Sulfate <=> Adenylyl sulfate. ATP + Sulfate <=> Diphosphate + Adenylyl sulfate (R00529, EC 2.7.7.4). Catalysed by 3'-phosphoadenosine 5'-phosphosulfate synthase: PAPSS1 (110080470), PAPSS2 (110083110).
* L-Asparagine <=> L-Aspartate. ATP + L-Aspartate + L-Glutamine + H2O <=> AMP + Diphosphate + L-Asparagine + L-Glutamate (R00578, EC 6.3.5.4). Catalysed by asparagine synthase (glutamine-hydrolysing): ASNS (110073041).
* N-Acetylornithine <=> L-Ornithine. N-Acetylornithine + H2O <=> Acetate + L-Ornithine (R00669, EC 3.5.1.14). Catalysed by aminoacylase: ACY1 (110084475).
* (S)-Lactate <=> Pyruvate. (S)-Lactate + NAD+ <=> Pyruvate + NADH + H+ (R00703, EC 1.1.1.27). Catalysed by L-lactate dehydrogenase: LDHB (110082996), 110088549.
* Ethanol <=> Acetaldehyde. Ethanol + NADP+ <=> Acetaldehyde + NADPH + H+ (R00746, EC 1.1.1.2). Catalysed by alcohol dehydrogenase (NADP+): AKR1A1 (110073749).
* Ethanol <=> Acetaldehyde. Ethanol + NAD+ <=> Acetaldehyde + NADH + H+ (R00754, EC 1.1.1.1). Catalysed by S-(hydroxymethyl)glutathione dehydrogenase / alcohol dehydrogenase: 110083974; alcohol dehydrogenase 1/7: 110083967, 110083973, 110083976, 110083977, 110091497, 110091498.
* 5-Phosphoribosylamine <=> 5-Phospho-alpha-D-ribose 1-diphosphate. 5-Phosphoribosylamine + Diphosphate + L-Glutamate <=> L-Glutamine + 5-Phospho-alpha-D-ribose 1-diphosphate + H2O (R01072, EC 2.4.2.14). Catalysed by amidophosphoribosyltransferase: PPAT (110077011).
* L-Leucine <=> 4-Methyl-2-oxopentanoate. L-Leucine + 2-Oxoglutarate <=> 4-Methyl-2-oxopentanoate + L-Glutamate (R01090, EC 2.6.1.42). Catalysed by branched-chain amino acid aminotransferase: BCAT2, BCAT1.
* Butanoyl-CoA <=> Crotonoyl-CoA. Butanoyl-CoA + FAD <=> FADH2 + Crotonoyl-CoA (R01175, EC 1.3.3.6, 1.3.8.1, 1.3.8.7). Catalysed by acyl-CoA oxidase: ACOX1, ACOX3; butyryl-CoA dehydrogenase: ACADS (110081950); acyl-CoA dehydrogenase: ACADM (110079530); short-chain 2-methylacyl-CoA dehydrogenase: ACADSB (110087224).
* alpha-D-Glucose <=> beta-D-Glucose (R01602, EC 5.1.3.3). Catalysed by aldose 1-epimerase: GALM (110079578).
* beta-D-Glucose <=> beta-D-Glucose 6-phosphate. ATP + beta-D-Glucose <=> ADP + beta-D-Glucose 6-phosphate (R01600, EC 2.7.1.1, 2.7.1.2). Catalysed by hexokinase: 110072091, HK3, 110086784, 110086798; glucokinase: GCK.
* beta-D-Glucose <=> beta-D-Glucose 6-phosphate. beta-D-Glucose + ADP <=> beta-D-Glucose 6-phosphate + AMP (R09086, EC 2.7.1.147). Catalysed by ADP-dependent glucokinase: ADPGK (110084388).
* alpha-D-Glucose <=> alpha-D-Glucose 6-phosphate. ATP + alpha-D-Glucose <=> ADP + alpha-D-Glucose 6-phosphate (R01786, EC 2.7.1.1, 2.7.1.2). Catalysed by hexokinase: 110072091, HK3, 110086784, 110086798; glucokinase: GCK.
* (S)-3-Hydroxybutanoyl-CoA <=> Acetoacetyl-CoA. (S)-3-Hydroxybutanoyl-CoA + NAD+ <=> Acetoacetyl-CoA + NADH + H+ (R01975, EC 1.1.1.35). Catalysed by 3-hydroxyacyl-CoA dehydrogenase: HADH (110080465); enoyl-CoA hydratase / 3-hydroxyacyl-CoA dehydrogenase / 3,2-trans-enoyl-CoA isomerase: EHHADH (110075819).
* 2-Hexaprenyl-3-methyl-5-hydroxy-6-methoxy-1,4-benzoquinone <=> Ubiquinone-6. 2-Hexaprenyl-3-methyl-5-hydroxy-6-methoxy-1,4-benzoquinone + S-Adenosyl-L-methionine <=> Ubiquinone-6 + S-Adenosyl-L-homocysteine (R02175, EC 2.1.1.64). Catalysed by polyprenyldihydroxybenzoate methyltransferase / 3-demethylubiquinol 3-O-methyltransferase: COQ3.
* Bilirubin <=> Bilirubin beta-diglucuronide. 2 UDP-glucuronate + Bilirubin <=> 2 UDP + Bilirubin beta-diglucuronide (R02389, EC 2.4.1.17). Catalysed by glucuronosyltransferase: 110070666, 110086102, 110086107, 110086331.
* Bilirubin beta-diglucuronide <=> D-Urobilinogen. Bilirubin beta-diglucuronide + 2 H2O + 3 Reduced acceptor <=> D-Urobilinogen + 2 D-Glucuronate + 3 Acceptor (R04979, EC 3.2.1.31). Catalysed by beta-glucuronidase: GUSB (110084533).
* Bilirubin <=> Biliverdin. Bilirubin + NAD+ <=> Biliverdin + NADH + H+ (R02391, EC 1.3.1.24). Catalysed by biliverdin reductase: BLVRA (110081583); biliverdin reductase / flavin reductase: BLVRB (110075662).
* Bilirubin <=> Biliverdin. Bilirubin + NADP+ <=> Biliverdin + NADPH + H+ (R02393, EC 1.3.1.24). Catalysed by biliverdin reductase: BLVRA; biliverdin reductase / flavin reductase: BLVRB.
* Prunasin <=> Mandelonitrile. Prunasin + H2O <=> Mandelonitrile + D-Glucose (R02558, EC 3.2.1.21). Catalysed by beta-glucosidase: 110087294, 110087297; beta-glucosidase: LCTL.
* Long-chain acyl-CoA <=> Long-chain fatty acid. Long-chain acyl-CoA + H2O <=> Long-chain fatty acid + CoA (R09450, EC 3.1.2.2). Catalysed by acyl-coenzyme A thioesterase 1/2/4: 110078999, 110088095, 110088099; acyl-coenzyme A thioesterase THEM4: 110081520, THEM4 (110081550); acyl-coenzyme A thioesterase 7: ACOT7 (110082432).
* Long-chain acyl-CoA <=> Long-chain alcohol. Long-chain acyl-CoA + 2 NADPH + 2 H+ <=> Long-chain alcohol + 2 NADP+ + CoA (R10104, EC 1.2.1.84). Catalysed by alcohol-forming fatty acyl-CoA reductase: 110074959, 110075000, FAR1 (110080910).
* Prunasin <=> Amygdalin. Prunasin + D-Glucose <=> Amygdalin + H2O (R02985, EC 3.2.1.21). Catalysed by beta-glucosidase: 110087294, 110087297; beta-glucosidase: LCTL.
* (S)-3-Hydroxybutanoyl-CoA <=> Crotonoyl-CoA. (S)-3-Hydroxybutanoyl-CoA <=> Crotonoyl-CoA + H2O (R03026, EC 4.2.1.17). Catalysed by enoyl-CoA hydratase: ECHS1 (110072287); enoyl-CoA hydratase / 3-hydroxyacyl-CoA dehydrogenase / 3,2-trans-enoyl-CoA isomerase: EHHADH; enoyl-CoA hydratase / long-chain 3-hydroxyacyl-CoA dehydrogenase: HADHA (110090547).
* (S)-2-Methylbutanoyl-CoA <=> 2-Methylbut-2-enoyl-CoA. (S)-2-Methylbutanoyl-CoA + Acceptor <=> 2-Methylbut-2-enoyl-CoA + Reduced acceptor (R03172, EC 1.3.8.1, 1.3.8.5, 1.3.8.7). Catalysed by butyryl-CoA dehydrogenase: ACADS; acyl-CoA dehydrogenase: ACADM; short-chain 2-methylacyl-CoA dehydrogenase: ACADSB.
* Links (S)-2-Methylbutanoyl-CoA and CoA. (S)-2-Methylbutanoyl-CoA + Enzyme N6-(dihydrolipoyl)lysine <=> CoA + [Dihydrolipoyllysine-residue (2-methylpropanoyl)transferase] S-(2-methylbutanoyl)dihydrolipoyllysine (R03174, EC 2.3.1.168). Catalysed by 2-oxoisovalerate dehydrogenase E2 component (dihydrolipoyl transacylase): DBT (110076509).
* Lathosterol <=> 5alpha-Cholest-8-en-3beta-ol (R03353, EC 5.3.3.5). Catalysed by cholestenol Delta-isomerase: EBP.
* Calcidiol <=> Vitamin D3. Calcidiol + [Oxidized NADPH---hemoprotein reductase] + H2O <=> Vitamin D3 + [Reduced NADPH---hemoprotein reductase] + Oxygen (R03611, EC 1.14.14.24). Catalysed by vitamin D 25-hydroxylase: CYP2R1 (110083178).
* 5-Phosphoribosylamine <=> 5'-Phosphoribosylglycinamide. ATP + 5-Phosphoribosylamine + Glycine <=> ADP + Orthophosphate + 5'-Phosphoribosylglycinamide (R04144, EC 6.3.4.13). Catalysed by phosphoribosylamine--glycine ligase / phosphoribosylglycinamide formyltransferase / phosphoribosylformylglycinamidine cyclo-ligase: GART (110080382), 110080394.
* 5'-Phosphoribosylglycinamide <=> 5'-Phosphoribosyl-N-formylglycinamide. 10-Formyltetrahydrofolate + 5'-Phosphoribosylglycinamide <=> Tetrahydrofolate + 5'-Phosphoribosyl-N-formylglycinamide (R04325, EC 2.1.2.2). Catalysed by phosphoribosylamine--glycine ligase / phosphoribosylglycinamide formyltransferase / phosphoribosylformylglycinamidine cyclo-ligase: GART, 110080394.
* 5'-Phosphoribosyl-N-formylglycinamide <=> 2-(Formamido)-N1-(5'-phosphoribosyl)acetamidine. ATP + 5'-Phosphoribosyl-N-formylglycinamide + L-Glutamine + H2O <=> ADP + Orthophosphate + 2-(Formamido)-N1-(5'-phosphoribosyl)acetamidine + L-Glutamate (R04463, EC 6.3.5.3). Catalysed by phosphoribosylformylglycinamidine synthase: PFAS (110087636).
* 2-(Formamido)-N1-(5'-phosphoribosyl)acetamidine <=> Aminoimidazole ribotide. ATP + 2-(Formamido)-N1-(5'-phosphoribosyl)acetamidine <=> ADP + Orthophosphate + Aminoimidazole ribotide (R04208, EC 6.3.3.1). Catalysed by phosphoribosylamine--glycine ligase / phosphoribosylglycinamide formyltransferase / phosphoribosylformylglycinamidine cyclo-ligase: GART, 110080394.
* 1-(5-Phospho-D-ribosyl)-5-amino-4-imidazolecarboxylate <=> Aminoimidazole ribotide. 1-(5-Phospho-D-ribosyl)-5-amino-4-imidazolecarboxylate <=> Aminoimidazole ribotide + CO2 (R04209, EC 4.1.1.21). Catalysed by phosphoribosylaminoimidazole carboxylase / phosphoribosylaminoimidazole-succinocarboxamide synthase: 110077009, PAICS (110077010).
* 1-(5-Phospho-D-ribosyl)-5-amino-4-imidazolecarboxylate <=> 1-(5'-Phosphoribosyl)-5-amino-4-(N-succinocarboxamide)-imidazole. ATP + 1-(5-Phospho-D-ribosyl)-5-amino-4-imidazolecarboxylate + L-Aspartate <=> ADP + Orthophosphate + 1-(5'-Phosphoribosyl)-5-amino-4-(N-succinocarboxamide)-imidazole (R04591, EC 6.3.2.6). Catalysed by phosphoribosylaminoimidazole carboxylase / phosphoribosylaminoimidazole-succinocarboxamide synthase: 110077009, PAICS.
* 1-(5'-Phosphoribosyl)-5-amino-4-(N-succinocarboxamide)-imidazole <=> 1-(5'-Phosphoribosyl)-5-amino-4-imidazolecarboxamide. 1-(5'-Phosphoribosyl)-5-amino-4-(N-succinocarboxamide)-imidazole <=> Fumarate + 1-(5'-Phosphoribosyl)-5-amino-4-imidazolecarboxamide (R04559, EC 4.3.2.2). Catalysed by adenylosuccinate lyase: ADSL (110076046).
* 1-(5'-Phosphoribosyl)-5-amino-4-imidazolecarboxamide <=> 1-(5'-Phosphoribosyl)-5-formamido-4-imidazolecarboxamide. 10-Formyltetrahydrofolate + 1-(5'-Phosphoribosyl)-5-amino-4-imidazolecarboxamide <=> Tetrahydrofolate + 1-(5'-Phosphoribosyl)-5-formamido-4-imidazolecarboxamide (R04560, EC 2.1.2.3). Catalysed by phosphoribosylaminoimidazolecarboxamide formyltransferase / IMP cyclohydrolase: ATIC.
* (2S,3S)-3-Hydroxy-2-methylbutanoyl-CoA <=> 2-Methylacetoacetyl-CoA. (2S,3S)-3-Hydroxy-2-methylbutanoyl-CoA + NAD+ <=> 2-Methylacetoacetyl-CoA + NADH + H+ (R04203, EC 1.1.1.178, 1.1.1.35). Catalysed by 3-hydroxyacyl-CoA dehydrogenase: HADH; enoyl-CoA hydratase / 3-hydroxyacyl-CoA dehydrogenase / 3,2-trans-enoyl-CoA isomerase: EHHADH; 3-hydroxyacyl-CoA dehydrogenase / 3-hydroxy-2-methylbutyryl-CoA dehydrogenase: HSD17B10 (110089193).
* (2S,3S)-3-Hydroxy-2-methylbutanoyl-CoA <=> 2-Methylbut-2-enoyl-CoA. (2S,3S)-3-Hydroxy-2-methylbutanoyl-CoA <=> 2-Methylbut-2-enoyl-CoA + H2O (R04204, EC 4.2.1.17). Catalysed by enoyl-CoA hydratase: ECHS1; enoyl-CoA hydratase / 3-hydroxyacyl-CoA dehydrogenase / 3,2-trans-enoyl-CoA isomerase: EHHADH; enoyl-CoA hydratase / long-chain 3-hydroxyacyl-CoA dehydrogenase: HADHA.
* Lathosterol <=> 7-Dehydrocholesterol. Lathosterol + 2 Ferrocytochrome b5 + Oxygen + 2 H+ <=> 7-Dehydrocholesterol + 2 Ferricytochrome b5 + 2 H2O (R07215, EC 1.14.19.20). Catalysed by Delta7-sterol 5-desaturase: SC5D.
* 1,7-Dimethylxanthine <=> 5-Acetylamino-6-formylamino-3-methyluracil (R07940, EC 2.3.1.5). Catalysed by arylamine N-acetyltransferase: 110090098.
* 1,7-Dimethylxanthine <=> 1,7-Dimethyluric acid. 1,7-Dimethylxanthine + Oxygen + H2O <=> 1,7-Dimethyluric acid + Hydrogen peroxide (R07977, EC 1.17.3.2). Catalysed by xanthine dehydrogenase/oxidase: XDH (110087557).
* alpha-D-Glucose <=> alpha-D-Glucose 6-phosphate. alpha-D-Glucose + ADP <=> alpha-D-Glucose 6-phosphate + AMP (R09085, EC 2.7.1.147). Catalysed by ADP-dependent glucokinase: ADPGK.
* Very-long-chain (3R)-3-hydroxyacyl-CoA <=> Very-long-chain 3-oxoacyl-CoA. Very-long-chain (3R)-3-hydroxyacyl-CoA + NADP+ <=> Very-long-chain 3-oxoacyl-CoA + NADPH + H+ (R10826, EC 1.1.1.330). Catalysed by 17beta-estradiol 17-dehydrogenase / very-long-chain 3-oxoacyl-CoA reductase: HSD17B12 (110081502).
* Very-long-chain (3R)-3-hydroxyacyl-CoA <=> Very-long-chain trans-2,3-dehydroacyl-CoA. Very-long-chain (3R)-3-hydroxyacyl-CoA <=> Very-long-chain trans-2,3-dehydroacyl-CoA + H2O (R10827, EC 4.2.1.134). Catalysed by very-long-chain (3R)-3-hydroxyacyl-CoA dehydratase: HACD4 (110077379), HACD2 (110083009), HACD3 (110085464), HACD1 (110085999).
* Very-long-chain trans-2,3-dehydroacyl-CoA <=> Very-long-chain acyl-CoA. Very-long-chain acyl-CoA + NADP+ <=> Very-long-chain trans-2,3-dehydroacyl-CoA + NADPH + H+ (R10828, EC 1.3.1.93). Catalysed by very-long-chain enoyl-CoA reductase: TECR (110070802), 110076484.
* UDP-glucose <=> D-Glucose 1-phosphate. UDP-glucose + H2O <=> UMP + D-Glucose 1-phosphate (R00287, EC 3.6.1.9). Catalysed by ectonucleotide pyrophosphatase/phosphodiesterase family member 1/3: ENPP1 (110091419), ENPP3 (110091421).
* UDP-glucose <=> D-Glucose 1-phosphate. UTP + D-Glucose 1-phosphate <=> Diphosphate + UDP-glucose (R00289, EC 2.7.7.9). Catalysed by UTP--glucose-1-phosphate uridylyltransferase: UGP2 (110084216).
* UDP-glucose <=> Amylose. UDP-glucose + Amylose <=> UDP + Amylose (R00292, EC 2.4.1.11). Catalysed by glycogen synthase: GYS1 (110078508), GYS2 (110083005); glycogenin: GYG1 (110073049), GYG2 (110075590).
* D-Fructose <=> D-Fructose 6-phosphate. ATP + D-Fructose <=> ADP + D-Fructose 6-phosphate (R00760, EC 2.7.1.1). Catalysed by hexokinase: 110072091, HK3, 110086784, 110086798.
* Sucrose <=> D-Fructose. Sucrose + H2O <=> D-Fructose + D-Glucose (R00801, EC 3.2.1.20). Catalysed by maltase-glucoamylase: SI (110085330); lysosomal alpha-glucosidase: 110084704, GAA (110090137); neutral alpha-glucosidase C: GANC (110079038).
* (S)-3-Methyl-2-oxopentanoic acid + Enzyme N6-(lipoyl)lysine <=> [Dihydrolipoyllysine-residue (2-methylpropanoyl)transferase] S-(2-methylbutanoyl)dihydrolipoyllysine + CO2 (R04225, EC 1.2.4.4). Catalysed by 2-oxoisovalerate dehydrogenase E1 component subunit alpha: BCKDHA (110088527); 2-oxoisovalerate dehydrogenase E1 component subunit beta: BCKDHB (110080851).
* Episterol + 2 Ferrocytochrome b5 + Oxygen + 2 H+ <=> 5,7,24(28)-Ergostatrienol + 2 Ferricytochrome b5 + 2 H2O (R07505). Catalysed by Delta7-sterol 5-desaturase: SC5D.
* Enzyme N6-(dihydrolipoyl)lysine + NAD+ <=> Enzyme N6-(lipoyl)lysine + NADH + H+ (R07618, EC 1.8.1.4). Catalysed by dihydrolipoyl dehydrogenase: DLD.

Other genes on the map
* PDHX (110073524): dihydrolipoamide dehydrogenase-binding protein of pyruvate dehydrogenase complex [K13997]
* BPNT2 (110082566): LOW QUALITY PROTEIN: inositol monophosphatase 3 [K15759; EC 3.1.3.7]

The pathway described above: Biosynthesis of secondary metabolites - Pogona vitticeps (central bearded dragon)
KEGG pathway pvt01110

Modules complete in this genome
* C10-C20 isoprenoid biosynthesis, non-plant eukaryotes (M00367)
* C5 isoprenoid biosynthesis, mevalonate pathway (M00095)
* Heme biosynthesis, animals and fungi, glycine => heme (M00868)
